Cardiolipin Biosynthesis CL(a-13:0/i-22:0/i-17:0/i-21:0)[rac] (SMP0489204)

Organism: Homo sapiens
Category: Metabolite Pathway / Metabolic

Summary:
Cardiolipin (CL) is an important component of the inner mitochondrial membrane where it constitutes about 20% of the total lipid composition. It is essential for the optimal function of numerous enzymes that are involved in mitochondrial energy metabolism (Wikipedia). Cardiolipin biosynthesis occurs mainly in the mitochondria, but there also exists an alternative synthesis route for CDP-diacylglycerol that takes place in the endoplasmic reticulum. This second route may supplement this pathway. All membrane-localized enzymes are coloured dark green in the image. First, dihydroxyacetone phosphate (or glycerone phosphate) from glycolysis is used by the cytosolic enzyme glycerol-3-phosphate dehydrogenase [NAD(+)] to synthesize sn-glycerol 3-phosphate. Second, the mitochondrial outer membrane enzyme glycerol-3-phosphate acyltransferase esterifies an acyl-group to the sn-1 position of sn-glycerol 3-phosphate to form 1-acyl-sn-glycerol 3-phosphate (lysophosphatidic acid or LPA). Third, the enzyme 1-acyl-sn-glycerol-3-phosphate acyltransferase converts LPA into phosphatidic acid (PA or 1,2-diacyl-sn-glycerol 3-phosphate) by esterifying an acyl-group to the sn-2 position of the glycerol backbone. PA is then transferred to the inner mitochondrial membrane to continue cardiolipin synthesis. Fourth, magnesium-dependent phosphatidate cytidylyltransferase catalyzes the conversion of PA into CDP-diacylglycerol. Fifth, CDP-diacylglycerol--glycerol-3-phosphate 3-phosphatidyltransferase synthesizes phosphatidylglycerophosphate (PGP). Sixth, phosphatidylglycerophosphatase and protein-tyrosine phosphatase dephosphorylates PGP to form phosphatidylglycerol (PG). Last, cardiolipin synthase catalyzes the synthesis of cardiolipin by transferring a phosphatidyl group from a second CDP-diacylglycerol to PG. It requires a divalent metal cation cofactor.

Proteins:
Glycerol-3-phosphate dehydrogenase [NAD(+)], cytoplasmic (GPD1, P21695); 1-Acyl-sn-glycerol-3-phosphate acyltransferase epsilon (AGPAT5, Q9NUQ2); Phosphatidate cytidylyltransferase 2 (CDS2, O95674); CDP-diacylglycerol--glycerol-3-phosphate 3-phosphatidyltransferase, mitochondrial (PGS1, Q32NB8); Phosphatidylglycerophosphatase and protein-tyrosine phosphatase 1 (PTPMT1, Q8WUK0); Cardiolipin synthase (CRLS1, Q9UJA2); Glycerol-3-phosphate acyltransferase

Genes in the diagram:
GPAM

Metabolites:
Anteisotridecanoyl-CoA; CDP-DG(a-13:0/i-22:0); CDP-DG(i-17:0/i-21:0); Coenzyme A; Cytidine monophosphate; Cytidine triphosphate; Dihydroxyacetone phosphate; Glycerol 3-phosphate; Hydrogen Ion; Isodocosanoyl-CoA; LysoPA(a-13:0/0:0); NAD; NADH; PA(a-13:0/i-22:0); PG(16:0/16:0); PGP(a-13:0/i-22:0); Phosphate; Pyrophosphate; Water

Reactions among these elements:
1. Dihydroxyacetone phosphate + NADH => Glycerol 3-phosphate + NAD; catalysed by Glycerol-3-phosphate dehydrogenase [NAD(+)], cytoplasmic (GPD1)
2. Anteisotridecanoyl-CoA + Glycerol 3-phosphate => Coenzyme A + LysoPA(a-13:0/0:0); catalysed by Glycerol-3-phosphate acyltransferase (GPAM)
3. LysoPA(a-13:0/0:0) + Isodocosanoyl-CoA => PA(a-13:0/i-22:0) + Coenzyme A; catalysed by 1-Acyl-sn-glycerol-3-phosphate acyltransferase epsilon (AGPAT5)
4. Cytidine triphosphate + PA(a-13:0/i-22:0) => Pyrophosphate + CDP-DG(a-13:0/i-22:0); catalysed by Phosphatidate cytidylyltransferase 2 (CDS2)
5. CDP-DG(a-13:0/i-22:0) + Glycerol 3-phosphate => PGP(a-13:0/i-22:0) + Cytidine monophosphate; catalysed by CDP-diacylglycerol--glycerol-3-phosphate 3-phosphatidyltransferase, mitochondrial (PGS1)

References:
PMID 16678169, PMID 21173190, PMID 22409430, PMID 16460752, PMID 24549054, PMID 7772607, PMID 14702039, PMID 17974005